AGORA2 Enterococcus faecalis B1327: Tyrosine metabolism
Organism: Enterococcus faecalis B1327
5 reactions and 6 genes.

1. 3-Hydroxy-L-Tyrosine Carboxy-Lyase, EC 4.1.1.28
   L-dopa + proton => Carbon dioxide + Dopamine  (cytosol)
   Genes: 1151210.3.360.peg

2. prephenate dehydrogenase, EC 1.3.1.12
   Nicotinamide adenine dinucleotide + Prephenate => 3-(4-hydroxyphenyl)pyruvate + Carbon dioxide + Nicotinamide adenine dinucleotide - reduced  (cytosol)
   Genes: 1151210.3.1251_15.peg

3. Tyrosine Transaminase, EC 2.6.1.1, 2.6.1.5, 2.6.1.57, 2.6.1.9
   2-Oxoglutarate + L-tyrosine <=> 3-(4-hydroxyphenyl)pyruvate + L-glutamate  (cytosol)
   Genes: 1151210.3.1962_21.peg or 1151210.3.2994_21.peg or 1151210.3.606_21.peg

4. PrephenateNADP+ oxidoreductase(decarboxylating), EC 1.3.1.13
   Nicotinamide adenine dinucleotide phosphate + Prephenate => 3-(4-hydroxyphenyl)pyruvate + Carbon dioxide + Nicotinamide adenine dinucleotide phosphate - reduced  (cytosol)
   Genes: QAI_RS10485

5. L-Tyrosine Carboxy-Lyase, EC 4.1.1.25, 4.1.1.28
   proton + L-tyrosine => Carbon dioxide + Tyramine  (cytosol)
   Genes: 1151210.3.360.peg

Genes: 1151210.3.360.peg, 1151210.3.1251_15.peg, QAI_RS10485, 1151210.3.1962_21.peg, 1151210.3.2994_21.peg, 1151210.3.606_21.peg